Urea cycle and metabolism of amino groups in Chlamydomonas reinhardtii
Subsystem of iCre1355_mixo (FarukEfe/McMasterU-iGEM-2025-Modelling), a genome-scale metabolic model of Chlamydomonas reinhardtii. It holds 10 reactions and 7 genes.

- Carbamoyl phosphate + L-Ornithine <=> Phosphate + L-Citrulline in the cytosol. ornithine carbamoyltransferase (EC 2.1.3.3), encoded by Cre12.g489700.t1.2.
- ATP + L-Citrulline + L-Aspartate => AMP + Diphosphate + N(omega)-(L-Arginino)succinate + 2 H+ in the cytosol. argininosuccinate synthase (EC 6.3.4.5), encoded by Cre09.g416050.t1.2.
- N(omega)-(L-Arginino)succinate <=> Fumarate + L-Arginine in the cytosol. argininosuccinate lyase (EC 4.3.2.1), encoded by Cre01.g021251.t1.1.
- Carbamoyl phosphate + L-Ornithine <=> Phosphate + L-Citrulline in the chloroplast. ornithine carbamoyltransferase, chloroplast (EC 2.1.3.3), encoded by Cre12.g489700.t1.2.
- Carbamoyl phosphate + L-Ornithine <=> Phosphate + L-Citrulline in the mitochondria. ornithine carbamoyltransferase, mitochondrial (EC 2.1.3.3), encoded by Cre12.g489700.t1.2.
- ATP + L-Glutamate => ADP + L-Glutamate 5-phosphate in the cytosol. glutamate 5-kinase (EC 2.7.2.11), encoded by Cre17.g705850.t1.2.
- S-Adenosyl-L-methionine + H+ => S-Adenosylmethioninamine + CO2 in the cytosol. S-adenosyl-L-methionine carboxy-lyase, encoded by Cre03.g205900.t1.2.
- S-Adenosylmethioninamine + Putrescine => 5-Methylthioadenosine + Spermidine + H+ in the cytosol. S-adenosylmethioninamine:putrescine 3-aminopropyltransferase, encoded by Cre12.g558450.t1.2.
- 5-Methylthioadenosine + H2O => Adenine + 5-Methylthio-D-ribose in the cytosol. methylthioadenosine nucleosidase - adenosylhomocysteine nucleosidase (EC 3.2.2.16, 3.2.2.9), encoded by Cre03.g162550.t1.1.
- S-Adenosylmethioninamine + Putrescine => 5-Methylthioadenosine + Spermidine + H+ in the mitochondria. S-adenosylmethioninamine:putrescine 3-aminopropyltransferase, mitochondria (EC 2.5.1.16), encoded by Cre12.g558450.t1.2.